UDP-N-acetylmuramoyl-pentapeptide biosynthesis III (meso-diaminopimelate containing) in an organism or community that the file does not name
Subsystem of bin1 (pavan-kumar-s/community_modelling), a genome-scale metabolic model of an organism or community that the file does not name. It holds 8 reactions and 6 genes.

1. Phosphoenolpyruvate:UDP-N-acetyl-D-glucosamine 1-carboxyvinyl-transferase (rxn00461_c0), EC 2.5.1.7
   Phosphoenolpyruvate + UDP-N-acetylglucosamine → Phosphate + UDP-N-acetylglucosamine enolpyruvate  (cytosol)
   Genes: NODE_2_718841_717597

2. UDP-N-acetylmuramate:NADP+ oxidoreductase (rxn02284_c0), EC 1.3.1.98, 1.1.1.158
   H+ + NADH + UDP-N-acetylglucosamine enolpyruvate → NAD + UDP-MurNAc  (cytosol)

3. UDP-N-acetylmuramate:L-alanine ligase (ADP-forming) (rxn02286_c0), EC 6.3.2.8
   ATP + L-Alanine + UDP-MurNAc → Phosphate + H+ + ADP + UDP-N-acetylmuramoyl-L-alanine  (cytosol)
   Genes: NODE_5_260555_262024

4. UDP-N-acetylmuramate:NADP+ oxidoreductase (rxn02285_c0), EC 1.3.1.98, 1.1.1.158
   H+ + NADPH + UDP-N-acetylglucosamine enolpyruvate → NADP + UDP-MurNAc  (cytosol)

5. D-AlanineD-Alanine ligase (ADP-forming) (rxn00851_c0), EC 6.3.2.4
   ATP + 2 D-Alanine → Phosphate + H+ + ADP + Ala-Ala  (cytosol)
   Genes: NODE_3_108333_107245 or NODE_5_262023_262937

6. UDP-N-acetylmuramoyl-L-alanyl-D-glutamyl-L-lysine:alanyl-D-alanine ligase (ADP-forming) (rxn03140_c0), EC 6.3.2.10
   ATP + Ala-Ala + UDP-N-acetylmuramoyl-L-alanyl-D-glutamyl-L-lysine → Phosphate + H+ + ADP + UDP-N-acetylmuramoyl-L-alanyl-D-glutamyl-L-lysyl-D-alanyl-D-alanine  (cytosol)
   Genes: NODE_5_254413_255750

7. UDP-N-acetylmuramoyl-L-alanyl-D-glutamyl-meso-2,6-diaminoheptanedioate:D-alanyl-D-alanine ligase(ADP-forming) (rxn03164_c0), EC 6.3.2.10
   ATP + Ala-Ala + UDP-N-acetylmuramoyl-L-alanyl-D-gamma-glutamyl-meso-2-6-diaminopimelate → Phosphate + H+ + ADP + UDP-N-acetylmuramoyl-L-alanyl-D-glutamyl-6-carboxy-L-lysyl-D-alanyl- D-alanine  (cytosol)
   Genes: NODE_5_254413_255750

8. UDP-N-acetylmuramoyl-L-alanyl-D-glutamate:(L)-meso-2,6-diaminoheptanedioate gamma-ligase (ADP-forming) (rxn02011_c0), EC 6.3.2.13
   ATP + meso-2,6-Diaminopimelate + UDP-N-acetylmuramoyl-L-alanyl-D-glutamate → Phosphate + H+ + ADP + UDP-N-acetylmuramoyl-L-alanyl-D-gamma-glutamyl-meso-2-6-diaminopimelate  (cytosol)
   Genes: NODE_5_252992_254401

Genes: NODE_2_718841_717597, NODE_3_108333_107245, NODE_5_262023_262937, NODE_5_252992_254401, NODE_5_260555_262024, NODE_5_254413_255750